TRUNC_050 (petemeng/metagenomics-best-practices): L-cysteine biosynthesis VII (from S-sulfo-L-cysteine)
Organism: an organism or community that the file does not name
5 reactions and 2 genes.

reaction | equation | compartment | EC | gene rule | PMID
acetyl-CoA:L-serine O-acetyltransferase | Acetyl-CoA + L-Serine → CoA + O-Acetyl-L-serine | cytosol | 2.3.1.30 | TRUNC_050__k141_21507_135 | -
O3-Acetyl-L-serine acetate-lyase (adding hydrogen sulfide) | O-Acetyl-L-serine + H2S2O3 ⇌ H+ + Acetate + S-sulfocysteine | cytosol | 2.5.1.47 | TRUNC_050__k141_50134_80 | -
Glutathione:protein-disulfide oxidoreductase | 2 GSH + Insulin ⇌ Oxidized glutathione + Insulin dithiol | cytosol | 1.8.4.2 | - | -
Glutathione:protein-disulfide oxidoreductase | Oxidized glutathione + Protein dithiol ⇌ 2 GSH + Protein disulfide | cytosol | 1.8.4.2 | - | -
glutaredoxin reductase | 2 GSH + glutaredoxin (oxidized) ⇌ Oxidized glutathione + glutaredoxin (reduced) | cytosol | 1.8.4.2 | - | -

Genes: TRUNC_050__k141_21507_135, TRUNC_050__k141_50134_80